C4 photosynthetic carbon assimilation cycle, NADP-ME type in Thalassiosira pseudonana
Subsystem of 16bestgem Thalassiosira pseudonana, a genome-scale metabolic model of Thalassiosira pseudonana. It holds 5 reactions and 17 genes.

1. (S)-Malate:NADP+ oxidoreductase (MALATE-DEHYDROGENASE-NADP+-RXN)
   (S)-malate + NADP+ <-> H+ + NADPH + oxaloacetate  (cytosol)
   Genes: THAPSDRAFT_20726

2. (S)-Malate:NADP+ oxidoreductase(oxaloacetate-decarboxylating) (MALIC-NADP-RXN)
   (S)-malate + NADP+ -> pyruvate + CO2 + NADPH  (cytosol)
   Genes: (THAPSDRAFT_33775) or (THAPSDRAFT_34030) or (THAPS_6996)

3. pyruvate phosphate dikinase (PYRUVATEORTHOPHOSPHATE-DIKINASE-RXN)
   pyruvate + phosphate + ATP <-> H+ + phosphoenolpyruvate + AMP + diphosphate  (cytosol)
   Genes: (THAPSDRAFT_23810) or (THAPSDRAFT_5500)

4. phosphoenolpyruvate carboxylase (PEPCARBOX-RXN)
   phosphoenolpyruvate + hydrogencarbonate -> phosphate + oxaloacetate  (cytosol)
   Genes: (THAPSDRAFT_21725) or (THAPSDRAFT_268546 and THAPSDRAFT_34543) or (THAPSDRAFT_268546) or (THAPSDRAFT_34543)

5. alpha carbonic anhydrase of nostoc-like protein (RXN0-5224)
   H+ + hydrogencarbonate <-> CO2 + H2O  (cytosol)
   Genes: (THAPSDRAFT_8968) or (THAPSDRAFT_31215 and THAPSDRAFT_5284) or (THAPSDRAFT_22596) or (THAPSDRAFT_22257 and THAPSDRAFT_22391 and THAPSDRAFT_262009 and THAPSDRAFT_262006)